A KEGG organism pathway
Organism: Streptococcus pasteurianus (Prokaryotes > Bacteria > Bacilli > Streptococcus)
Projected from a reference pathway through KEGG orthologs, so not all of it need apply to this organism.

## Reaction sequence 1
1. ADP => dADP. dADP + Thioredoxin disulfide + H2O <=> Thioredoxin + ADP (R02017, EC 1.17.4.1). Catalysed by ribonucleoside-diphosphate reductase alpha chain: nrdE (SGPB_0580); ribonucleoside-diphosphate reductase beta chain: nrdF (SGPB_0579).
2. dADP <=> dATP. ATP + dADP <=> ADP + dATP (R01137, EC 2.7.4.6). Catalysed by nucleoside-diphosphate kinase: ndk (SGPB_1343).
3. New starting compound: GDP => dGDP. dGDP + Thioredoxin disulfide + H2O <=> GDP + Thioredoxin (R02019, EC 1.17.4.1). Catalysed by ribonucleoside-diphosphate reductase alpha chain: nrdE; ribonucleoside-diphosphate reductase beta chain: nrdF.
4. dGDP <=> dGTP. ATP + dGDP <=> ADP + dGTP (R01857, EC 2.7.4.6). Catalysed by nucleoside-diphosphate kinase: ndk.
5. New starting compound: CDP => dCDP. dCDP + Thioredoxin disulfide + H2O <=> Thioredoxin + CDP (R02024, EC 1.17.4.1). Catalysed by ribonucleoside-diphosphate reductase alpha chain: nrdE; ribonucleoside-diphosphate reductase beta chain: nrdF.
6. dCDP <=> dCTP. ATP + dCDP <=> ADP + dCTP (R02326, EC 2.7.4.6). Catalysed by nucleoside-diphosphate kinase: ndk.
7. New starting compound: UDP <=> dUDP. dUDP + Thioredoxin disulfide + H2O <=> Thioredoxin + UDP (R02018, EC 1.17.4.1). Catalysed by ribonucleoside-diphosphate reductase alpha chain: nrdE; ribonucleoside-diphosphate reductase beta chain: nrdF.
8. dUDP <=> dUTP. ATP + dUDP <=> ADP + dUTP (R02331, EC 2.7.4.6). Catalysed by nucleoside-diphosphate kinase: ndk.

## Reaction sequence 2
1. UDP <=> dUDP. Reaction R02018 (nrdE, nrdF), as in step 7 of reaction sequence 1.
2. dUDP <=> dUTP. Reaction R02331 (ndk), as in step 8 of reaction sequence 1.
3. dUTP => dUMP. dUTP + H2O <=> dUMP + Diphosphate (R02100, EC 3.6.1.23). Catalysed by dUTP diphosphatase: dut (SGPB_1879).
4. dUMP => dTMP. dUMP + 5,10-Methylenetetrahydrofolate <=> Dihydrofolate + dTMP (R02101, EC 2.1.1.45). Catalysed by thymidylate synthase: thyA (SGPB_1168).
5. dTMP => dTDP. ATP + dTMP <=> ADP + dTDP (R02094, EC 2.7.4.9). Catalysed by dTMP kinase: tmk (SGPB_1564).
6. dTDP <=> dTTP. ATP + dTDP <=> ADP + dTTP (R02093, EC 2.7.4.6). Catalysed by nucleoside-diphosphate kinase: ndk.

## Reaction sequence 3
1. IMP => Xanthosine 5'-phosphate. IMP + NAD+ + H2O <=> Xanthosine 5'-phosphate + NADH + H+ (R01130, EC 1.1.1.205). Catalysed by IMP dehydrogenase: guaB (SGPB_2019).
2. Xanthosine 5'-phosphate => GMP. ATP + Xanthosine 5'-phosphate + Ammonia <=> AMP + Diphosphate + GMP (R01230, EC 6.3.5.2). Catalysed by GMP synthase (glutamine-hydrolysing): guaA2 (SGPB_0804), guaA (SGPB_0911). Alternatively: ATP + Xanthosine 5'-phosphate + L-Glutamine + H2O <=> AMP + Diphosphate + GMP + L-Glutamate (R01231, EC 6.3.5.2). Catalysed by GMP synthase (glutamine-hydrolysing): guaA2, guaA.
3. GMP <=> GDP. ATP + GMP <=> ADP + GDP (R00332, EC 2.7.4.8). Catalysed by guanylate kinase: gmk (SGPB_0389).
4. GDP <=> GTP. ATP + GDP <=> ADP + GTP (R00330, EC 2.7.4.6). Catalysed by nucleoside-diphosphate kinase: ndk.

## Reaction sequence 4
1. UMP <=> UDP. ATP + UMP <=> ADP + UDP (R00158, EC 2.7.4.22). Catalysed by uridylate kinase: pyrH (SGPB_1512).
2. UDP <=> UTP. ATP + UDP <=> ADP + UTP (R00156, EC 2.7.4.6). Catalysed by nucleoside-diphosphate kinase: ndk.
3. UTP => CTP. ATP + UTP + Ammonia <=> ADP + Orthophosphate + CTP (R00571, EC 6.3.4.2). Catalysed by CTP synthase: pyrG (SGPB_0246). Alternatively: ATP + UTP + L-Glutamine + H2O <=> ADP + Orthophosphate + CTP + L-Glutamate (R00573, EC 6.3.4.2). Catalysed by CTP synthase: pyrG.
4. CTP <=> CDP. ATP + CDP <=> ADP + CTP (R00570, EC 2.7.4.6). Catalysed by nucleoside-diphosphate kinase: ndk.

## Reaction sequence 5
1. IMP => N6-(1,2-Dicarboxyethyl)-AMP. GTP + IMP + L-Aspartate <=> GDP + Orthophosphate + N6-(1,2-Dicarboxyethyl)-AMP (R01135, EC 6.3.4.4). Catalysed by adenylosuccinate synthase: purA (SGPB_1921).
2. N6-(1,2-Dicarboxyethyl)-AMP => AMP. N6-(1,2-Dicarboxyethyl)-AMP <=> Fumarate + AMP (R01083, EC 4.3.2.2). Catalysed by adenylosuccinate lyase: purB (SGPB_0038).
3. AMP <=> ADP. ATP + AMP <=> 2 ADP (R00127, EC 2.7.4.3). Catalysed by adenylate kinase: adk (SGPB_0069).
4. ADP <=> ATP. ATP + NDP <=> ADP + Nucleoside triphosphate (R00331, EC 2.7.4.6). Catalysed by nucleoside-diphosphate kinase: ndk.

## Further reactions
Adenosine => Inosine. Adenosine + H2O <=> Inosine + Ammonia (R01560, EC 3.5.4.4). Catalysed by adenosine deaminase: add (SGPB_1385).
Inosine <=> Hypoxanthine. Inosine + Orthophosphate <=> Hypoxanthine + alpha-D-Ribose 1-phosphate (R01863, EC 2.4.2.1). Catalysed by purine-nucleoside phosphorylase: punA (SGPB_0803); purine-nucleoside phosphorylase: deoD (SGPB_0806).
Guanosine <=> Guanine. Guanosine + Orthophosphate <=> Guanine + alpha-D-Ribose 1-phosphate (R02147, EC 2.4.2.1). Catalysed by purine-nucleoside phosphorylase: punA; purine-nucleoside phosphorylase: deoD.
Adenine <=> AMP. AMP + Diphosphate <=> Adenine + 5-Phospho-alpha-D-ribose 1-diphosphate (R00190, EC 2.4.2.7). Catalysed by adenine phosphoribosyltransferase: apt (SGPB_0686).
Hypoxanthine => IMP. IMP + Diphosphate <=> Hypoxanthine + 5-Phospho-alpha-D-ribose 1-diphosphate (R01132, EC 2.4.2.8). Catalysed by hypoxanthine phosphoribosyltransferase: hpt (SGPB_0016).
GMP => IMP. IMP + Ammonia + NADP+ <=> GMP + NADPH + H+ (R01134, EC 1.7.1.7). Catalysed by GMP reductase: guaC (SGPB_0888).
Deoxyguanosine <=> Guanine. Deoxyguanosine + Orthophosphate <=> Guanine + 2-Deoxy-D-ribose 1-phosphate (R01969, EC 2.4.2.1). Catalysed by purine-nucleoside phosphorylase: punA; purine-nucleoside phosphorylase: deoD.
Guanine => GMP. GMP + Diphosphate <=> Guanine + 5-Phospho-alpha-D-ribose 1-diphosphate (R01229, EC 2.4.2.22, 2.4.2.8). Catalysed by hypoxanthine phosphoribosyltransferase: hpt; xanthine phosphoribosyltransferase: xpt (SGPB_0891).
dGMP <=> dGDP. ATP + dGMP <=> ADP + dGDP (R02090, EC 2.7.4.8). Catalysed by guanylate kinase: gmk.
Uracil => UMP. UMP + Diphosphate <=> Uracil + 5-Phospho-alpha-D-ribose 1-diphosphate (R00966, EC 2.4.2.9). Catalysed by uracil phosphoribosyltransferase: upp (SGPB_1574); pyrimidine operon attenuation protein / uracil phosphoribosyltransferase: pyrR (SGPB_1259).
UMP => Uridine. UMP + H2O <=> Uridine + Orthophosphate (R00963, EC 3.1.3.-). Catalysed by pyrimidine 5'-nucleotidase: SGPB_0788.
Uridine => UMP. ATP + Uridine <=> ADP + UMP (R00964, EC 2.7.1.48). Catalysed by uridine kinase: udk (SGPB_0628).
Uridine => UMP. GTP + Uridine <=> GDP + UMP (R00968, EC 2.7.1.48). Catalysed by uridine kinase: udk.
CMP => Cytidine. CMP + H2O <=> Cytidine + Orthophosphate (R00511, EC 3.1.3.-). Catalysed by pyrimidine 5'-nucleotidase: SGPB_0788.
Cytidine => CMP. ATP + Cytidine <=> ADP + CMP (R00513, EC 2.7.1.48). Catalysed by uridine kinase: udk.
CMP <=> CDP. ATP + CMP <=> ADP + CDP (R00512, EC 2.7.4.25). Catalysed by CMP/dCMP kinase: cmk (SGPB_1284).
Cytidine => CMP. GTP + Cytidine <=> GDP + CMP (R00517, EC 2.7.1.48). Catalysed by uridine kinase: udk.
dCMP => dUMP. dCMP + H2O <=> dUMP + Ammonia (R01663, EC 3.5.4.12). Catalysed by dCMP deaminase: comEB (SGPB_1731).
dUMP => dUDP. ATP + dUMP <=> ADP + dUDP (R02098, EC 2.7.4.9). Catalysed by dTMP kinase: tmk.
dUMP => Deoxyuridine. dUMP + H2O <=> Deoxyuridine + Orthophosphate (R02102, EC 3.1.3.-). Catalysed by pyrimidine 5'-nucleotidase: SGPB_0788.
Deoxyuridine => dUMP. ATP + Deoxyuridine <=> ADP + dUMP (R02099, EC 2.7.1.21). Catalysed by thymidine kinase: tdk (SGPB_0896).
dCMP => Deoxycytidine. dCMP + H2O <=> Deoxycytidine + Orthophosphate (R01664, EC 3.1.3.-). Catalysed by pyrimidine 5'-nucleotidase: SGPB_0788.
dCMP <=> dCDP. ATP + dCMP <=> ADP + dCDP (R01665, EC 2.7.4.25). Catalysed by CMP/dCMP kinase: cmk.
dTMP => Thymidine. dTMP + H2O <=> Thymidine + Orthophosphate (R01569, EC 3.1.3.-). Catalysed by pyrimidine 5'-nucleotidase: SGPB_0788.
Thymidine => dTMP. ATP + Thymidine <=> ADP + dTMP (R01567, EC 2.7.1.21). Catalysed by thymidine kinase: tdk.
Adenosine <=> Adenine. Adenosine + Orthophosphate <=> Adenine + alpha-D-Ribose 1-phosphate (R01561, EC 2.4.2.1). Catalysed by purine-nucleoside phosphorylase: punA; purine-nucleoside phosphorylase: deoD.
Xanthine => Xanthosine 5'-phosphate. Xanthosine 5'-phosphate + Diphosphate <=> Xanthine + 5-Phospho-alpha-D-ribose 1-diphosphate (R02142, EC 2.4.2.22, 2.4.2.8). Catalysed by hypoxanthine phosphoribosyltransferase: hpt; xanthine phosphoribosyltransferase: xpt.
Xanthosine <=> Xanthine. Xanthosine + Orthophosphate <=> Xanthine + alpha-D-Ribose 1-phosphate (R02297, EC 2.4.2.1). Catalysed by purine-nucleoside phosphorylase: punA; purine-nucleoside phosphorylase: deoD.
ATP => dATP. ATP + Formate <=> dATP + CO2 + H2O (R11634, EC 1.1.98.6). Catalysed by ribonucleoside-triphosphate reductase (formate): nrdD (SGPB_1943).
GTP => dGTP. GTP + Formate <=> dGTP + CO2 + H2O (R11633, EC 1.1.98.6). Catalysed by ribonucleoside-triphosphate reductase (formate): nrdD.
UTP => dUTP. UTP + Formate <=> dUTP + CO2 + H2O (R11635, EC 1.1.98.6). Catalysed by ribonucleoside-triphosphate reductase (formate): nrdD.
CTP => dCTP. CTP + Formate <=> dCTP + CO2 + H2O (R11636, EC 1.1.98.6). Catalysed by ribonucleoside-triphosphate reductase (formate): nrdD.
XTP => Xanthosine 5'-phosphate. XTP + H2O <=> Xanthosine 5'-phosphate + Diphosphate (R02720, EC 3.6.1.66). Catalysed by XTP/dITP diphosphohydrolase: SGPB_1610.
dIDP <=> dITP. ATP + dIDP <=> ADP + dITP (R03530, EC 2.7.4.6). Catalysed by nucleoside-diphosphate kinase: ndk.
dITP => 2'-Deoxyinosine 5'-phosphate. dITP + H2O <=> 2'-Deoxyinosine 5'-phosphate + Diphosphate (R03531, EC 3.6.1.66). Catalysed by XTP/dITP diphosphohydrolase: SGPB_1610.
Deoxyinosine <=> Hypoxanthine. Deoxyinosine + Orthophosphate <=> Hypoxanthine + 2-Deoxy-D-ribose 1-phosphate (R02748, EC 2.4.2.1). Catalysed by purine-nucleoside phosphorylase: punA; purine-nucleoside phosphorylase: deoD.
IDP <=> ITP. ATP + IDP <=> ADP + ITP (R00722, EC 2.7.4.6). Catalysed by nucleoside-diphosphate kinase: ndk.
dAMP <=> dADP. ATP + dAMP <=> ADP + dADP (R01547, EC 2.7.4.3). Catalysed by adenylate kinase: adk.
Deoxyadenosine => Deoxyinosine. Deoxyadenosine + H2O <=> Deoxyinosine + Ammonia (R02556, EC 3.5.4.4). Catalysed by adenosine deaminase: add.
Deoxyadenosine <=> Adenine. Deoxyadenosine + Orthophosphate <=> Adenine + 2-Deoxy-D-ribose 1-phosphate (R02557, EC 2.4.2.1). Catalysed by purine-nucleoside phosphorylase: punA; purine-nucleoside phosphorylase: deoD.

The pathway described above: Nucleotide metabolism - Streptococcus pasteurianus
KEGG pathway stb01232
Class: Pathway map

## Modules complete in this genome
Adenine ribonucleotide biosynthesis, IMP => ADP,ATP (M00049)
Guanine ribonucleotide biosynthesis, IMP => GDP,GTP (M00050)
Pyrimidine ribonucleotide biosynthesis, UMP => UDP/UTP,CDP/CTP (M00052)
Deoxyribonucleotide biosynthesis, ADP/GDP/CDP/UDP => dATP/dGTP/dCTP/dUTP (M00053)
Pyrimidine deoxyribonucleotide biosynthesis, UDP => dTTP (M00938)
